A KEGG organism pathway
Organism: Rhodococcus sp. WMMA185 (Prokaryotes > Bacteria > Actinomycetota > Rhodococcus)
Projected from a reference pathway through KEGG orthologs, so not all of it need apply to this organism.

Interactions and regulation (reference wiring, genes placed by orthology):
BFN03_11160 [MMAB] activates Cob(II)alamin by binding.
Cobamide coenzyme activates BFN03_07720 [MUT]/BFN03_07725 [MUT].
Cobamide coenzyme binds BFN03_07730 [MMAA].
BFN03_07730 [MMAA] binds BFN03_07720 [MUT]/BFN03_07725 [MUT].

Genes:
BFN03_11160: ATP:cob(I)alamin adenosyltransferase [K00798; EC 2.5.1.17]
BFN03_07730: ATPase/protein kinase [K07588; EC 3.6.5.-]
BFN03_07720: methylmalonyl-CoA mutase [K01847; EC 5.4.99.2]
BFN03_07725: methylmalonyl-CoA mutase [K01847; EC 5.4.99.2]
BFN03_08420: methionine synthase [K00548; EC 2.1.1.13]

This pathway is Cobalamin transport and metabolism - Rhodococcus sp. WMMA185.
KEGG pathway rhw04980
Class: Organismal Systems > Digestive system
